MD3_refined (SystemsBioinformatics/pub-data): Other function
Organism: Lactiplantibacillus plantarum WCFS1
3 reactions and 3 genes.

1. Penicillin acylase
   H2O + H+ + Penicillin → 6 Aminopenicillanate + Formate  (cytosol)
   Genes: lp_3362

2. Glutamyl-tRNA synthetase, EC 6.1.1.-, 6.1.1.17, 6.1.1.24
   ATP + L-Glutamate + TRNA (Glu) → AMP + L-Glutamyl-tRNA(Glu) + Diphosphate  (cytosol)
   Genes: lp_0609

3. Catalase, EC 1.11.1.21, 1.11.1.6
   2 Hydrogen peroxide → 2 H2O + O2  (cytosol)
   Genes: lp_3578